AGORA2 Streptococcus agalactiae SS1218: Transport, extracellular (part 2 of 3)
Organism: Streptococcus agalactiae SS1218
472 reactions and 120 genes.

159. transport of D-Glucuronate Diclofenac Acyl Glucuronide (DCF_GLCt)
   Diclofenac Acyl Glucuronide [extracellular space] → Diclofenac Acyl Glucuronide [cytosol]
   Genes: 1266068.3.603_58.peg

160. beta-glucuronidase reaction product export Diclofenac (DCFte)
   Diclofenac [cytosol] → Diclofenac [extracellular space]

161. transport of D-Glucuronate Di-N-Desethylamiodarone Glucuronide Conjugate (DDEA_Glc) (DDEA_GLCt)
   Di-N-Desethylamiodarone Glucuronide Conjugate (DDEA_Glc) [extracellular space] → Di-N-Desethylamiodarone Glucuronide Conjugate (DDEA_Glc) [cytosol]
   Genes: 1266068.3.603_58.peg

162. beta-glucuronidase reaction product export Di-N-Desethylamiodarone (DDEA) (DDEAte)
   Di-N-Desethylamiodarone (DDEA) [cytosol] → Di-N-Desethylamiodarone (DDEA) [extracellular space]

163. transport of D-Glucuronate Desmethylastemozole Glucuronide (DES_ASTZL_GLCt)
   Desmethylastemozole Glucuronide [extracellular space] → Desmethylastemozole Glucuronide [cytosol]
   Genes: 1266068.3.603_58.peg

164. beta-glucuronidase reaction product export Desmethylastemizole (DES_ASTZLte)
   Desmethylastemizole [cytosol] → Desmethylastemizole [extracellular space]

165. Gemcitabine (2,2-difluorodeoxycytidine) Purine nucleoside ABC transporter (DFDCYTDabc)
   ATP [cytosol] + Gemcitabine [extracellular space] + H2O [cytosol] → ADP [cytosol] + Gemcitabine [cytosol] + H+ [cytosol] + phosphate [cytosol]
   Genes: 1266068.3.838_23.peg

166. 2,2-Difluorodeoxyuridine export (DFDURIte)
   2,2-Difluorodeoxyuridine [cytosol] → 2,2-Difluorodeoxyuridine [extracellular space]
   Genes: 1266068.3.838_23.peg

167. transport of D-Glucuronate Digoxin 16-Glucuronide (DIGOXIN_GLCt)
   Digoxin 16-Glucuronide [extracellular space] → Digoxin 16-Glucuronide [cytosol]
   Genes: 1266068.3.603_58.peg

168. beta-glucuronidase reaction product export Digoxin (DIGOXINte)
   Digoxin [cytosol] → Digoxin [extracellular space]

169. transport of D-Glucuronate Deleobuvir Glucuronide (DLB_GLCt)
   Deleobuvir Glucuronide [extracellular space] → Deleobuvir Glucuronide [cytosol]
   Genes: 1266068.3.603_58.peg

170. beta-glucuronidase reaction product export Deleobuvir (DLBte)
   Deleobuvir [cytosol] → Deleobuvir [extracellular space]

171. beta-glucuronidase reaction product export 5-O-Desmethyl Donepezil (DNPZ_5DESte)
   5-O-Desmethyl Donepezil [cytosol] → 5-O-Desmethyl Donepezil [extracellular space]

172. beta-glucuronidase reaction product export 6-O-Desmethyldonepezil (DNPZ_6DESte)
   6-O-Desmethyldonepezil [cytosol] → 6-O-Desmethyldonepezil [extracellular space]

173. transport of D-Glucuronate Donepezil Metabolite M11 (DNPZ_M11t)
   Donepezil Metabolite M11 [extracellular space] → Donepezil Metabolite M11 [cytosol]
   Genes: 1266068.3.603_58.peg

174. transport of D-Glucuronate Donepezil Metabolite M12 (DNPZ_M12t)
   Donepezil Metabolite M12 [extracellular space] → Donepezil Metabolite M12 [cytosol]
   Genes: 1266068.3.603_58.peg

175. transport of D-Glucuronate Donepezil Metabolite M13 (DNPZ_M13t)
   Donepezil Metabolite M13 [extracellular space] → Donepezil Metabolite M13 [cytosol]
   Genes: 1266068.3.603_58.peg

176. transport of D-Glucuronate Donepezil Metabolite M14 (DNPZ_M14t)
   Donepezil Metabolite M14 [extracellular space] → Donepezil Metabolite M14 [cytosol]
   Genes: 1266068.3.603_58.peg

177. beta-glucuronidase reaction product export Donepezil Metabolite M9 (DNPZ_M9te)
   Donepezil Metabolite M9 [cytosol] → Donepezil Metabolite M9 [extracellular space]

178. transport of D-Glucuronate Etravarine Dihydroxylated Glucuronide (DOH_ETR_GLCt)
   Etravarine Dihydroxylated Glucuronide [extracellular space] → Etravarine Dihydroxylated Glucuronide [cytosol]
   Genes: 1266068.3.603_58.peg

179. beta-glucuronidase reaction product export Etravarine Dihydroxylated (M4  M5  M6) (DOH_ETRte)
   Etravarine Dihydroxylated (M4, M5, M6) [cytosol] → Etravarine Dihydroxylated (M4, M5, M6) [extracellular space]

180. transport of D-Glucuronate Dihydroxyvoriconazole Glucuronide (DOH_VCZ_GLCt)
   Dihydroxyvoriconazole Glucuronide [extracellular space] → Dihydroxyvoriconazole Glucuronide [cytosol]
   Genes: 1266068.3.603_58.peg

181. beta-glucuronidase reaction product export Dihydroxyvoriconazole (DOH_VCZte)
   Dihydroxyvoriconazole [cytosol] → Dihydroxyvoriconazole [extracellular space]

182. Deoxyribose transport via ABC system (DRIBabc)
   ATP [cytosol] + 2-deoxy-D-ribose [extracellular space] + H2O [cytosol] → ADP [cytosol] + 2-deoxy-D-ribose [cytosol] + H+ [cytosol] + phosphate [cytosol]
   Genes: QZ03_RS01405 and QZ03_RS01395 and QZ03_RS01410 and QZ03_RS01400

183. transport of D-Glucuronate Dextrorphan O-Glucuronide (DXO_GLCt)
   Dextrorphan O-Glucuronide [extracellular space] → Dextrorphan O-Glucuronide [cytosol]
   Genes: 1266068.3.603_58.peg

184. beta-glucuronidase reaction product export Dextrorphan (DXOte)
   Dextrorphan [cytosol] → Dextrorphan [extracellular space]

185. D-Lactate Transport via Proton Symport (D_LACt2)
   H+ [extracellular space] + D-lactate [extracellular space] ⇌ H+ [cytosol] + D-lactate [cytosol]

186. transport of D-Glucuronate Efavirenz Glucuronide (EFV_GLCt)
   Efavirenz Glucuronide [extracellular space] → Efavirenz Glucuronide [cytosol]
   Genes: 1266068.3.603_58.peg

187. beta-glucuronidase reaction product export Efavirenz (EFVte)
   Efavirenz [cytosol] → Efavirenz [extracellular space]

188. transport of D-Glucuronate Eltrombopag Glucuronide (M2) (ELTR_GLCt)
   Eltrombopag Glucuronide (M2) [extracellular space] → Eltrombopag Glucuronide (M2) [cytosol]
   Genes: 1266068.3.603_58.peg

189. transport of D-Glucuronate Eltrombopag M3 (Glucuronide Conjugate) (ELTR_M3t)
   Eltrombopag M3 (Glucuronide Conjugate) [extracellular space] → Eltrombopag M3 (Glucuronide Conjugate) [cytosol]
   Genes: 1266068.3.603_58.peg

190. transport of D-Glucuronate Eltrombopag M4 (Glucuronide Conjugate) (ELTR_M4t)
   Eltrombopag M4 (Glucuronide Conjugate) [extracellular space] → Eltrombopag M4 (Glucuronide Conjugate) [cytosol]
   Genes: 1266068.3.603_58.peg

191. beta-glucuronidase reaction product export Eltrombopag (ELTRte)
   Eltrombopag [cytosol] → Eltrombopag [extracellular space]

192. beta-glucuronidase reaction product export estradiol (ESTRADIOLte)
   Estradiol c [cytosol] → Estradiol c [extracellular space]

193. Transport of estradiol-17-glucuronide (ESTRADIOLup)
   17beta-estradiol 3-glucosiduronic acid [extracellular space] → 17beta-estradiol 3-glucosiduronic acid [cytosol]
   Genes: 1266068.3.603_58.peg

194. beta-glucuronidase reaction product export estriol (ESTRIOLte)
   Estriol c [cytosol] → Estriol c [extracellular space]

195. beta-glucuronidase reaction product export estrone (ESTRONEt)
   Estrone cytosol [cytosol] → Estrone cytosol [extracellular space]

196. Transport of Estrone-3-glucuronide (ESTRONEup)
   estrone 3-glucosiduronic acid [extracellular space] → estrone 3-glucosiduronic acid [cytosol]
   Genes: 1266068.3.603_58.peg

197. ethanol reversible transport via proton symport (ETOHt2r)
   Ethanol [extracellular space] + H+ [extracellular space] ⇌ Ethanol [cytosol] + H+ [cytosol]

198. transport of D-Glucuronate Ezetimibe Glucuronide (EZTMB_GLCt)
   Ezetimibe Glucuronide [extracellular space] → Ezetimibe Glucuronide [cytosol]
   Genes: 1266068.3.603_58.peg

199. beta-glucuronidase reaction product export Ezetimibe (EZTMBte)
   Ezetimibe [cytosol] → Ezetimibe [extracellular space]

200. iron (II) transport via ABC system (FE2abc)
   ATP [cytosol] + Fe2+ [extracellular space] + H2O [cytosol] → ADP [cytosol] + Fe2+ [cytosol] + H+ [cytosol] + phosphate [cytosol]

201. iron (III) transport via ABC system (FE3abc), EC 3.6.3.30
   ATP [cytosol] + Fe3+ [extracellular space] + H2O [cytosol] → ADP [cytosol] + Fe3+ [cytosol] + H+ [cytosol] + phosphate [cytosol]

202. Ferrichrome transport via ABC module (FECRMabc)
   ATP [cytosol] + Ferrichrome [extracellular space] + H2O [cytosol] → ADP [cytosol] + Ferrichrome [cytosol] + H+ [cytosol] + phosphate [cytosol]
   Genes: (unknown gene and QZ03_RS04360 and unknown gene) or (QZ03_RS04370 and unknown genes

203. iron (III) dicitrate transport via ABC system (FEDCabc)
   ATP [cytosol] + 2 Citrate [extracellular space] + Fe3+ [extracellular space] + H2O [cytosol] → ADP [cytosol] + 2 Citrate [cytosol] + Fe3+ [cytosol] + H+ [cytosol] + phosphate [cytosol]
   Genes: QZ03_RS04375

204. Folate Transport by ABCa11 (FOLABCCte)
   ATP [cytosol] + Folate [cytosol] + H2O [cytosol] → ADP [cytosol] + Folate [extracellular space] + H+ [cytosol] + phosphate [cytosol]
   Genes: 1266068.3.1830_26.peg or 1266068.3.1831_27.peg or 1266068.3.1832_27.peg

205. formate transport via diffusion (FORt)
   Formate [extracellular space] ⇌ Formate [cytosol]

206. D-fructose transport via PEP:Pyr PTS (FRUpts)
   D-Fructose [extracellular space] + Phosphoenolpyruvate [cytosol] → D-Fructose 1-phosphate [cytosol] + Pyruvate [cytosol]
   Genes: unknown genes and QZ03_RS03580 and unknown genes

207. transport of D-Glucuronate fluvstatin-glucuronide (FVSGLUCt)
   fluvstatin-glucuronide [extracellular space] → fluvstatin-glucuronide [cytosol]
   Genes: 1266068.3.603_58.peg

208. transport of D-Glucuronate des-isopropyl-dihydro-fluvastatin-tetranor-glucuronide (FVSTETGLUt)
   des-isopropyl-dihydro-fluvastatin-tetranor-glucuronide [extracellular space] → des-isopropyl-dihydro-fluvastatin-tetranor-glucuronide [cytosol]
   Genes: 1266068.3.603_58.peg

209. beta-glucuronidase reaction product export des-isopropyl-dihydro-fluvastatin-tetranor (FVSTETte)
   des-isopropyl-dihydro-fluvastatin-tetranor [cytosol] → des-isopropyl-dihydro-fluvastatin-tetranor [extracellular space]

210. beta-glucuronidase reaction product export fluvastatin (FVSte)
   fluvastatin [cytosol] → fluvastatin [extracellular space]

211. Galactitol transport via PEP:Pyr PTS (GALTpts)
   galactitol [extracellular space] + Phosphoenolpyruvate [cytosol] → Galactitol 1-phosphate [cytosol] + Pyruvate [cytosol]
   Genes: QZ03_RS02120 and (QZ03_RS02100 or QZ03_RS02125) and QZ03_RS03580 and unknown gene and QZ03_RS02115

212. D-galactose transport via ABC system (GALabc), EC 3.6.3.17
   ATP [cytosol] + D-Galactose [extracellular space] + H2O [cytosol] → ADP [cytosol] + D-Galactose [cytosol] + H+ [cytosol] + phosphate [cytosol]

213. D-glucosamine transport via PEP:Pyr PTS (GAMpts)
   D-Glucosamine [extracellular space] + Phosphoenolpyruvate [cytosol] → D-Glucosamine 6-phosphate [cytosol] + Pyruvate [cytosol]
   Genes: QZ03_RS03580 and unknown gene

214. gbbtn[c] ABC transport (GBBTNabc)
   ATP [cytosol] + gamma-butyrobetaine [extracellular space] + H2O [cytosol] → ADP [cytosol] + gamma-butyrobetaine [cytosol] + H+ [cytosol] + phosphate [cytosol]
   Genes: QZ03_RS07710 and QZ03_RS07715 and QZ03_RS07710

215. Glycoaldehydye reversible transport (GCALDt)
   glycolaldehyde [extracellular space] ⇌ glycolaldehyde [cytosol]

216. transport of D-Glucuronate glucuronide-conjugate of 3-methoxy-acetaminophen (GLC3MEACPt)
   glucuronide-conjugate of 3-methoxy-acetaminophen [extracellular space] → glucuronide-conjugate of 3-methoxy-acetaminophen [cytosol]
   Genes: 1266068.3.603_58.peg

217. glucuronate transport in via proton symport (GLCURt2r)
   D-glucuronate [extracellular space] + H+ [extracellular space] ⇌ D-glucuronate [cytosol] + H+ [cytosol]

218. D-glucose transport via ABC system (GLCabc), EC 3.6.3.17
   ATP [cytosol] + D-glucose [extracellular space] + H2O [cytosol] → ADP [cytosol] + D-glucose [cytosol] + H+ [cytosol] + phosphate [cytosol]
   Genes: (QZ03_RS02145 and unknown genes or QZ03_RS08055

219. D-glucose transport via PEP:Pyr PTS (GLCpts)
   D-glucose [extracellular space] + Phosphoenolpyruvate [cytosol] → D-Glucose 6-phosphate [cytosol] + Pyruvate [cytosol]
   Genes: unknown genes and QZ03_RS03580 and unknown gene) or (QZ03_RS08235 and QZ03_RS08235)

220. L-glutamine transport via ABC system (GLNabc), EC 3.6.3.21
   ATP [cytosol] + L-glutamine [extracellular space] + H2O [cytosol] → ADP [cytosol] + L-glutamine [cytosol] + H+ [cytosol] + phosphate [cytosol]
   Genes: 1266068.3.1280_24.peg

221. transport of D-Glucuronate Galantamine Glucuronide (GLTMN_GLCt)
   Galantamine Glucuronide [extracellular space] → Galantamine Glucuronide [cytosol]
   Genes: 1266068.3.603_58.peg

222. beta-glucuronidase reaction product export Galantamine (GLTMNte)
   Galantamine [cytosol] → Galantamine [extracellular space]

223. L-glutamate transport via proton symport, reversible (GLUt2r)
   L-glutamate [extracellular space] + H+ [extracellular space] ⇌ L-glutamate [cytosol] + H+ [cytosol]

224. Glycyl-L-asparagine transport via ABC system (GLYASNabc)
   ATP [cytosol] + Glycyl-L-asparagine [extracellular space] + H2O [cytosol] → ADP [cytosol] + Glycyl-L-asparagine [cytosol] + H+ [cytosol] + phosphate [cytosol]
   Genes: QZ03_RS01585 or (QZ03_RS06420 or QZ03_RS01575) or (QZ03_RS01580 or QZ03_RS06415) or QZ03_RS01560

225. Glycyl-L-aspartate transport via ABC system (GLYASPabc)
   ATP [cytosol] + Glycyl-L-aspartate [extracellular space] + H2O [cytosol] → ADP [cytosol] + Glycyl-L-aspartate [cytosol] + H+ [cytosol] + phosphate [cytosol]
   Genes: QZ03_RS01585 or (QZ03_RS06420 or QZ03_RS01575) or (QZ03_RS01580 or QZ03_RS06415) or QZ03_RS01560

226. Glycine betaine transport via ABC system (GLYBabc)
   ATP [cytosol] + glycine betaine [extracellular space] + H2O [cytosol] → ADP [cytosol] + glycine betaine [cytosol] + H+ [cytosol] + phosphate [cytosol]
   Genes: (QZ03_RS07715 and QZ03_RS07710 and QZ03_RS07710) or QZ03_RS08745 or QZ03_RS08750 or QZ03_RS07715

227. Glycine betaine transport via proton symport, reversible (GLYBt2r)
   glycine betaine [extracellular space] + H+ [extracellular space] ⇌ glycine betaine [cytosol] + H+ [cytosol]
   Genes: QZ03_RS04875

228. Gly-Cys ABC transporter (GLYCYSabc)
   ATP [cytosol] + Gly-Cys [extracellular space] + H2O [cytosol] → ADP [cytosol] + Gly-Cys [cytosol] + H+ [cytosol] + phosphate [cytosol]
   Genes: QZ03_RS01585 or (QZ03_RS01575 or QZ03_RS06420) or (QZ03_RS01580 or QZ03_RS06415) or QZ03_RS01560

229. Glycerol Transport via Channel (GLYCt)
   Glycerol [cytosol] ⇌ Glycerol [extracellular space]
   Genes: QZ03_RS00185 or QZ03_RS07015

230. Glycyl-L-glutamine transport via ABC system (GLYGLNabc)
   ATP [cytosol] + Glycyl-L-glutamine [extracellular space] + H2O [cytosol] → ADP [cytosol] + Glycyl-L-glutamine [cytosol] + H+ [cytosol] + phosphate [cytosol]
   Genes: QZ03_RS01585 or (QZ03_RS01575 or QZ03_RS06420) or (QZ03_RS01580 or QZ03_RS06415) or QZ03_RS01560

231. Glycyl-L-glutamate transport via ABC system (GLYGLUabc)
   ATP [cytosol] + Glycyl-L-glutamate [extracellular space] + H2O [cytosol] → ADP [cytosol] + Glycyl-L-glutamate [cytosol] + H+ [cytosol] + phosphate [cytosol]
   Genes: QZ03_RS01585 or (QZ03_RS01575 or QZ03_RS06420) or (QZ03_RS01580 or QZ03_RS06415) or QZ03_RS01560

232. Transport of Glycylleucine by the Apical Pept1 Amino Acid Transporters (GLYLEUPEPT1tc)
   Glycylleucine [extracellular space] + H+ [extracellular space] → Glycylleucine [cytosol] + H+ [cytosol]
   Genes: QZ03_RS01585 or (QZ03_RS01575 or QZ03_RS06420) or (QZ03_RS01580 or QZ03_RS06415) or QZ03_RS01560

233. Glycyl-L-methionine transport via ABC system (GLYMETabc)
   ATP [cytosol] + Glycyl-L-methionine [extracellular space] + H2O [cytosol] → ADP [cytosol] + Glycyl-L-methionine [cytosol] + H+ [cytosol] + phosphate [cytosol]
   Genes: QZ03_RS01585 or (QZ03_RS06420 or QZ03_RS01575) or (QZ03_RS06415 or QZ03_RS01580) or QZ03_RS01560

234. Glycyl-L-phenylalanine transport via ABC system (GLYPHEabc)
   ATP [cytosol] + Glycylphenylalanine [extracellular space] + H2O [cytosol] → ADP [cytosol] + Glycylphenylalanine [cytosol] + H+ [cytosol] + phosphate [cytosol]
   Genes: QZ03_RS01585 or (QZ03_RS01575 or QZ03_RS06420) or (QZ03_RS06415 or QZ03_RS01580) or QZ03_RS01560

235. Glycyl-L-proline transport via ABC system (GLYPROabc)
   ATP [cytosol] + Glycylproline [extracellular space] + H2O [cytosol] → ADP [cytosol] + Glycylproline [cytosol] + H+ [cytosol] + phosphate [cytosol]
   Genes: QZ03_RS01585 or (QZ03_RS01575 or QZ03_RS06420) or (QZ03_RS01580 or QZ03_RS06415) or QZ03_RS01560

236. Glycyl-L-tyrosine transport via ABC system (GLYTYRabc)
   ATP [cytosol] + Glycyl-L-tyrosine [extracellular space] + H2O [cytosol] → ADP [cytosol] + Glycyl-L-tyrosine [cytosol] + H+ [cytosol] + phosphate [cytosol]
   Genes: QZ03_RS01585 or (QZ03_RS01575 or QZ03_RS06420) or (QZ03_RS01580 or QZ03_RS06415) or QZ03_RS01560

237. transport of D-Glucuronate Gemfibrozil 1-O-Beta-Glucuronide (GMFL_GLCt)
   Gemfibrozil 1-O-Beta-Glucuronide [extracellular space] → Gemfibrozil 1-O-Beta-Glucuronide [cytosol]
   Genes: 1266068.3.603_58.peg

238. transport of D-Glucuronate M3 Glucuronide (GMFL_MIII_GLCt)
   M3 Glucuronide [extracellular space] → M3 Glucuronide [cytosol]
   Genes: 1266068.3.603_58.peg

239. beta-glucuronidase reaction product export Gemfibrozil M3 (Benzoic Acid Metabolite) (GMFL_MIIIte)
   Gemfibrozil M3 (Benzoic Acid Metabolite) [cytosol] → Gemfibrozil M3 (Benzoic Acid Metabolite) [extracellular space]

240. transport of D-Glucuronate M2 Glucuronide (GMFL_MII_GLCt)
   M2 Glucuronide [extracellular space] → M2 Glucuronide [cytosol]
   Genes: 1266068.3.603_58.peg

241. beta-glucuronidase reaction product export Gemfibrozil M2 (Benzyl Alcohol Metabolite) (GMFL_MIIte)
   Gemfibrozil M2 (Benzyl Alcohol Metabolite) [cytosol] → Gemfibrozil M2 (Benzyl Alcohol Metabolite) [extracellular space]

242. transport of D-Glucuronate M1 Glucuronide (GMFL_MI_GLCt)
   M1 Glucuronide [extracellular space] → M1 Glucuronide [cytosol]
   Genes: 1266068.3.603_58.peg

243. beta-glucuronidase reaction product export Gemfibrozil M1 (4-Ring Hydroxylated Metabolite) (GMFL_MIte)
   Gemfibrozil M1 (4-Ring Hydroxylated Metabolite) [cytosol] → Gemfibrozil M1 (4-Ring Hydroxylated Metabolite) [extracellular space]

244. beta-glucuronidase reaction product export Gemfibrozil (GMFLte)
   Gemfibrozil [cytosol] → Gemfibrozil [extracellular space]

245. transport of D-Glucuronate glucuronide-thiomethyl-acetaminophen conjugate (GTACMPt)
   glucuronide-thiomethyl-acetaminophen conjugate [extracellular space] → glucuronide-thiomethyl-acetaminophen conjugate [cytosol]
   Genes: 1266068.3.603_58.peg

246. H2O Transport via Diffusion (H2Ot)
   H2O [extracellular space] ⇌ H2O [cytosol]

247. Heme transport via ABC system (HEMEti), EC 3.6.3.41
   ATP [cytosol] + H2O [cytosol] + Protoheme [extracellular space] → ADP [cytosol] + H+ [cytosol] + Protoheme [cytosol] + phosphate [cytosol]

248. Transport of L-Histidine by Y+ Transporter (HISCAT1)
   L-histidine [cytosol] ⇌ L-histidine [extracellular space]
   Genes: 1266068.3.1293_16.peg

249. Hydroxymethylpyrimidine transport via ABC (HMPyrABC)
   4-Amino-5-hydroxymethyl-2-methylpyrimidine [extracellular space] + ATP [cytosol] + H2O [cytosol] → 4-Amino-5-hydroxymethyl-2-methylpyrimidine [cytosol] + ADP [cytosol] + H+ [cytosol] + phosphate [cytosol]
   Genes: 1266068.3.746_26.peg or 1266068.3.747_29.peg or 1266068.3.748_28.peg

250. transport of D-Glucuronate Hesperetin 3 7-Diglucuronide (HST_37_DIGLCt)
   Hesperetin 3,7-Diglucuronide [extracellular space] → Hesperetin 3,7-Diglucuronide [cytosol]
   Genes: 1266068.3.603_58.peg

251. transport of D-Glucuronate Hesperetin 3-O-Glucuronide 7-Sulfate (HST_3GLC_7St)
   Hesperetin 3-O-Glucuronide 7-Sulfate [extracellular space] → Hesperetin 3-O-Glucuronide 7-Sulfate [cytosol]
   Genes: 1266068.3.603_58.peg

252. beta-glucuronidase reaction product export Hesperetin 3-O-Sulfate (HST_3_Ste)
   Hesperetin 3-O-Sulfate [cytosol] → Hesperetin 3-O-Sulfate [extracellular space]

253. transport of D-Glucuronate Hesperetin 7-O-Glucuronide 3-Sulfate (HST_7GLC_3St)
   Hesperetin 7-O-Glucuronide 3-Sulfate [extracellular space] → Hesperetin 7-O-Glucuronide 3-Sulfate [cytosol]
   Genes: 1266068.3.603_58.peg

254. beta-glucuronidase reaction product export Hesperetin 7-O-Sulfate (HST_7_Ste)
   Hesperetin 7-O-Sulfate [cytosol] → Hesperetin 7-O-Sulfate [extracellular space]

255. beta-glucuronidase reaction product export Hesperetin (HSTte)
   Hesperetin [cytosol] → Hesperetin [extracellular space]

256. transport of D-Glucuronate ibuprofen acyl glucuronide (IBUPGLUCt)
   ibuprofen acyl glucuronide [extracellular space] → ibuprofen acyl glucuronide [cytosol]
   Genes: 1266068.3.603_58.peg

257. beta-glucuronidase reaction product export ibuprofen-S (IBUP_Ste)
   ibuprofen-S [cytosol] → ibuprofen-S [extracellular space]

258. L-isoleucine transport via ABC system (ILEabc)
   ATP [cytosol] + H2O [cytosol] + L-isoleucine [extracellular space] → ADP [cytosol] + H+ [cytosol] + L-isoleucine [cytosol] + phosphate [cytosol]
   Genes: 1266068.3.1374_24.peg or 1266068.3.1375_25.peg or 1266068.3.1376_26.peg or 1266068.3.1377_26.peg or 1266068.3.1378_23.peg or 1266068.3.1379_22.peg

259. L-isoleucine reversible transport via proton symport (ILEt2r)
   H+ [extracellular space] + L-isoleucine [extracellular space] ⇌ H+ [cytosol] + L-isoleucine [cytosol]
   Genes: QZ03_RS06590 or QZ03_RS06955

260. Transport of L-Isoleucine  via Sodium Symport (ILEt4)
   L-isoleucine [extracellular space] + Sodium [extracellular space] → L-isoleucine [cytosol] + Sodium [cytosol]
   Genes: 1266068.3.1355_27.peg or 1266068.3.1431_27.peg

261. transport of D-Glucuronate Indomethacin Glucuronide (IMN_GLCt)
   Indomethacin Glucuronide [extracellular space] → Indomethacin Glucuronide [cytosol]
   Genes: 1266068.3.603_58.peg

262. beta-glucuronidase reaction product export Indomethacin (IMNte)
   Indomethacin [cytosol] → Indomethacin [extracellular space]

263. transport of D-Glucuronate Indanyl Glucuronide M1 (INV_M1t)
   Indanyl Glucuronide M1 [extracellular space] → Indanyl Glucuronide M1 [cytosol]
   Genes: 1266068.3.603_58.peg

264. beta-glucuronidase reaction product export Indinavir (INVte)
   Indinavir [cytosol] → Indinavir [extracellular space]

265. transport of D-Glucuronate Isosorbide 5-Mononitrate 2-Beta-D-Glucuronide (ISOSORBIDE_5MN_GLCt)
   Isosorbide 5-Mononitrate 2-Beta-D-Glucuronide [extracellular space] → Isosorbide 5-Mononitrate 2-Beta-D-Glucuronide [cytosol]
   Genes: 1266068.3.603_58.peg

266. beta-glucuronidase reaction product export Isosorbide 5-Mononitrate (ISOSORBIDE_5MNte)
   Isosorbide 5-Mononitrate [cytosol] → Isosorbide 5-Mononitrate [extracellular space]

267. transport of D-Glucuronate Ketoprofen Glucuronide (KPROFEN_GLCt)
   Ketoprofen Glucuronide [extracellular space] → Ketoprofen Glucuronide [cytosol]
   Genes: 1266068.3.603_58.peg

268. beta-glucuronidase reaction product export Ketoprofen (2-(3-Benzoylphenyl)Propionic Acid) (KPROFENte)
   Ketoprofen (2-(3-Benzoylphenyl)Propionic Acid) [cytosol] → Ketoprofen (2-(3-Benzoylphenyl)Propionic Acid) [extracellular space]

269. L-leucine transport via ABC system (LEUabc)
   ATP [cytosol] + H2O [cytosol] + L-leucine [extracellular space] → ADP [cytosol] + H+ [cytosol] + L-leucine [cytosol] + phosphate [cytosol]
   Genes: 1266068.3.1374_24.peg or 1266068.3.1375_25.peg or 1266068.3.1376_26.peg or 1266068.3.1377_26.peg or 1266068.3.1378_23.peg or 1266068.3.1379_22.peg

270. L-leucine reversible transport via proton symport (LEUt2r)
   H+ [extracellular space] + L-leucine [extracellular space] ⇌ H+ [cytosol] + L-leucine [cytosol]
   Genes: QZ03_RS06590 or QZ03_RS06955

271. Transport of L-Leucine via Sodium Symport (LEUt4)
   L-leucine [extracellular space] + Sodium [extracellular space] → L-leucine [cytosol] + Sodium [cytosol]
   Genes: 1266068.3.1355_27.peg or 1266068.3.1431_27.peg

272. beta-glucuronidase reaction product export Losartan-E3174/ losartan-M6 (LST4EXPte)
   Losartan-E3174/ losartan-M6 [cytosol] → Losartan-E3174/ losartan-M6 [extracellular space]

273. transport of D-Glucuronate Losartan-N1-glucuronide (LSTN1GLUCt)
   Losartan-N1-glucuronide [extracellular space] → Losartan-N1-glucuronide [cytosol]
   Genes: 1266068.3.603_58.peg

274. transport of D-Glucuronate Losartan-M4 (glucuronide derivative) (LSTNM4t)
   Losartan-M4 (glucuronide derivative) [extracellular space] → Losartan-M4 (glucuronide derivative) [cytosol]
   Genes: 1266068.3.603_58.peg

275. transport of D-Glucuronate Losartan-N2-glucuronide / Losartan-M7 (LSTNM7t)
   Losartan-N2-glucuronide / Losartan-M7 [extracellular space] → Losartan-N2-glucuronide / Losartan-M7 [cytosol]
   Genes: 1266068.3.603_58.peg

276. beta-glucuronidase reaction product export Losartan (LSTNte)
   Losartan [cytosol] → Losartan [extracellular space]

277. L-lysine reversible transport via proton symport (LYSt2r)
   H+ [extracellular space] + L-lysine [extracellular space] ⇌ H+ [cytosol] + L-lysine [cytosol]
   Genes: 1266068.3.290_25.peg

278. L-Lactate Reversible Transport via Proton Symport (L_LACt2r)
   H+ [extracellular space] + L-lactate [extracellular space] ⇌ H+ [cytosol] + L-lactate [cytosol]

279. maltohexaose transport via ABC system (MALTHXabc)
   ATP [cytosol] + H2O [cytosol] + Maltohexaose [extracellular space] → ADP [cytosol] + H+ [cytosol] + Maltohexaose [cytosol] + phosphate [cytosol]
   Genes: QZ03_RS06085 or QZ03_RS06075

280. Maltotriose transport via ABC system (MALTTRabc), EC 3.6.3
   ATP [cytosol] + H2O [cytosol] + maltotriose [extracellular space] → ADP [cytosol] + H+ [cytosol] + maltotriose [cytosol] + phosphate [cytosol]
   Genes: QZ03_RS06085 and unknown genes and QZ03_RS06075

281. maltose transport via ABC system (MALTabc), EC 3.6.3.19
   ATP [cytosol] + H2O [cytosol] + Maltose [extracellular space] → ADP [cytosol] + H+ [cytosol] + Maltose [cytosol] + phosphate [cytosol]
   Genes: unknown genes and QZ03_RS02145) or QZ03_RS08055 or (QZ03_RS06085 and unknown gene and QZ03_RS06075)

282. maltose transport via PEP:Pyr PTS (MALTpts)
   Maltose [extracellular space] + Phosphoenolpyruvate [cytosol] → Maltose 6-phosphate [cytosol] + Pyruvate [cytosol]
   Genes: unknown gene and QZ03_RS08235 and QZ03_RS03580 and QZ03_RS08235

283. D-mannose transport via PEP:Pyr PTS (MANpts)
   D-Mannose [extracellular space] + Phosphoenolpyruvate [cytosol] → D-Mannose 6-phosphate [cytosol] + Pyruvate [cytosol]
   Genes: (QZ03_RS00580 or QZ03_RS08175) or (QZ03_RS00585 and QZ03_RS00590 and QZ03_RS03580 and unknown gene and QZ03_RS00590)

284. D-Mannose Transport via Sodium Symport (MANt4)
   D-Mannose [extracellular space] + Sodium [extracellular space] ⇌ D-Mannose [cytosol] + Sodium [cytosol]

285. transport of D-Glucuronate Midazolam-glucuronide (MDZGLCt)
   Midazolam-Glucuronide [extracellular space] → Midazolam-Glucuronide [cytosol]
   Genes: 1266068.3.603_58.peg

286. transport of D-Glucuronate Midazolam Glucuronide (MDZ_GLCt)
   Midazolam Glucuronide [extracellular space] → Midazolam Glucuronide [cytosol]
   Genes: 1266068.3.603_58.peg

287. beta-glucuronidase reaction product export Midazolam (MDZte)
   Midazolam [cytosol] → Midazolam [extracellular space]

288. L-methionyl-L-alanine transport via ABC system (METALAabc)
   ATP [cytosol] + H2O [cytosol] + L-methionyl-L-alanine [extracellular space] → ADP [cytosol] + H+ [cytosol] + L-methionyl-L-alanine [cytosol] + phosphate [cytosol]
   Genes: QZ03_RS01585 or (QZ03_RS01575 or QZ03_RS06420) or (QZ03_RS01580 or QZ03_RS06415) or QZ03_RS01560

289. D-methionine transport via ABC system (METDabc)
   ATP [cytosol] + H2O [cytosol] + D-Methionine [extracellular space] → ADP [cytosol] + H+ [cytosol] + D-Methionine [cytosol] + phosphate [cytosol]
   Genes: unknown gene and (QZ03_RS06965 or QZ03_RS03355) and (QZ03_RS06980 or QZ03_RS03360 or QZ03_RS04170)

290. L-methionine S-oxide transport via ABC system (METSOX1abc)
   ATP [cytosol] + H2O [cytosol] + L-Methionine Sulfoxide [extracellular space] → ADP [cytosol] + H+ [cytosol] + L-Methionine Sulfoxide [cytosol] + phosphate [cytosol]
   Genes: unknown gene and (QZ03_RS03355 or QZ03_RS06965) and (QZ03_RS04170 or QZ03_RS03360 or QZ03_RS06980)

291. L-methionine R-oxide transport via ABC system (METSOX2abc)
   ATP [cytosol] + H2O [cytosol] + L-methionine-R-sulfoxide [extracellular space] → ADP [cytosol] + H+ [cytosol] + L-methionine-R-sulfoxide [cytosol] + phosphate [cytosol]
   Genes: (QZ03_RS06980 or QZ03_RS03360 or QZ03_RS04170) and (QZ03_RS03355 or QZ03_RS06965) and unknown gene

292. L-methionine transport via ABC system (METabc)
   ATP [cytosol] + H2O [cytosol] + L-methionine [extracellular space] → ADP [cytosol] + H+ [cytosol] + L-methionine [cytosol] + phosphate [cytosol]
   Genes: 1266068.3.1427_28.peg or 1266068.3.1428_27.peg or 1266068.3.1429_26.peg or 1266068.3.1434_23.peg or 1266068.3.1771_23.peg or 1266068.3.24_23.peg or 1266068.3.40_23.peg or 1266068.3.682_23.peg or 1266068.3.683_24.peg or 1266068.3.684_25.peg or 1266068.3.859_25.peg

293. L-methionine reversible transport via proton symport (METt2r)
   H+ [extracellular space] + L-methionine [extracellular space] ⇌ H+ [cytosol] + L-methionine [cytosol]

294. transport of D-Glucuronate Misonidazole Glucuronide (MISO_GLCt)
   Misonidazole Glucuronide [extracellular space] → Misonidazole Glucuronide [cytosol]
   Genes: 1266068.3.603_58.peg

295. beta-glucuronidase reaction product export Misonidazole (MISOte)
   Misonidazole [cytosol] → Misonidazole [extracellular space]

296. Menaquinone secretion (menaquinone 7) (MK7te)
   Menaquinone 7 [extracellular space] → Menaquinone 7 [cytosol]

297. mannitol transport via PEP:Pyr PTS (MNLpts)
   D-Mannitol [extracellular space] + Phosphoenolpyruvate [cytosol] → D-Mannitol 1-phosphate [cytosol] + Pyruvate [cytosol]
   Genes: QZ03_RS03580 and unknown genes

298. manganese transport via ABC system (MNabc), EC 3.6.3.35
   ATP [cytosol] + H2O [cytosol] + Mn2+ [extracellular space] → ADP [cytosol] + H+ [cytosol] + Mn2+ [cytosol] + phosphate [cytosol]
   Genes: QZ03_RS06490 and unknown gene and QZ03_RS06485 and QZ03_RS06480

299. manganese transport in via proton symport (MNt2)
   H+ [extracellular space] + Mn2+ [extracellular space] → H+ [cytosol] + Mn2+ [cytosol]
   Genes: QZ03_RS03210

300. transport of D-Glucuronate Morphine 3-Glucuronide (MRPHN_3GLCt)
   Morphine 3-Glucuronide [extracellular space] → Morphine 3-Glucuronide [cytosol]
   Genes: 1266068.3.603_58.peg

301. transport of D-Glucuronate Morphine 6-Glucuronide (MRPHN_6GLCt)
   Morphine 6-Glucuronide [extracellular space] → Morphine 6-Glucuronide [cytosol]
   Genes: 1266068.3.603_58.peg

302. beta-glucuronidase reaction product export Morphine (MRPHNte)
   Morphine [cytosol] → Morphine [extracellular space]

303. transport of D-Glucuronate Metronidazole Beta-D-Glucuronide (MTZ_GLCt)
   Metronidazole Beta-D-Glucuronide [extracellular space] → Metronidazole Beta-D-Glucuronide [cytosol]
   Genes: 1266068.3.603_58.peg

304. beta-glucuronidase reaction product export Metronidazole (MTZte)
   Metronidazole [cytosol] → Metronidazole [extracellular space]

305. Nicotinic acid transport in via ABC transporter (NACabc)
   ATP [cytosol] + H2O [cytosol] + Nicotinate [extracellular space] → ADP [cytosol] + H+ [cytosol] + Nicotinate [cytosol] + phosphate [cytosol]
   Genes: 1266068.3.1398.peg

306. Sodium Proton Antiporter (H:Na Is 1:1) (NAt3_1)
   H+ [extracellular space] + Sodium [cytosol] ⇌ H+ [cytosol] + Sodium [extracellular space]
   Genes: QZ03_RS04145 or (unknown gene and QZ03_RS04145)

307. Transport of Ammonium ion (NH4tb), EC 3.2.1.18
   Ammonium [extracellular space] ⇌ Ammonium [cytosol]

308. transport of D-Glucuronate Nisoldipine (M5) Glucuronide (NSLDP_M5_GLCt)
   Nisoldipine (M5) Glucuronide [extracellular space] → Nisoldipine (M5) Glucuronide [cytosol]
   Genes: 1266068.3.603_58.peg